SRR9274953.asm1 (Gibbons-Lab/2021_microbiome_course_data): Transport, solvent extrusion
Organism: an organism or community that the file does not name
4 reactions and 2 genes.
The model file names no subsystems; reactions are grouped by the subsystem or pathway that their identifiers have in BiGG, VMH, KEGG or MetaCyc, so a group may be only a fragment of its pathway.

1. Chloramphenicol extrusion via ABC system
   ATP [cytosol] + Chloramphenicol [cytosol] + H2O [cytosol] -> ADP [cytosol] + Chloramphenicol [extracellular space] + H+ [cytosol] + Phosphate [cytosol]
   Genes: k141_473_63

2. Formaldehyde extrusion  pp
   Formaldehyde [cytosol] + H+ [periplasm] -> Formaldehyde [periplasm] + H+ [cytosol]
   Genes: k141_507_70

3. Indole 3 acetic acid export  periplasm
   H+ [periplasm] + Indole 3 acetate [cytosol] -> H+ [cytosol] + Indole 3 acetate [periplasm]

4. Phenylethanol extrusiont via ABC system
   ATP [cytosol] + H2O [cytosol] + Phenylethyl alcohol [cytosol] -> ADP [cytosol] + H+ [cytosol] + Phenylethyl alcohol [extracellular space] + Phosphate [cytosol]
   Genes: k141_473_63